AGORA2 Clostridium bifermentans ATCC 19299, a genome-scale metabolic model of Clostridium bifermentans ATCC 19299: subsystems with one or two reactions

1. 2-Dehydro-3-deoxy-L-arabinonate hydro-lyase, EC 4.2.1.43
   2-Dehydro-3-deoxy-L-pentonate -> 2,5-Dioxopentanoate + H2O  (cytosol)
   Genes: g.208271.CDS.1455
Subsystem: Ascorbate and aldarate metabolism

1. 4-carboxymuconolactone decarboxylase, EC 4.1.1.44
   2-Carboxy-2,5-dihydro-5-oxofuran-2-acetate + H+ -> 5-Oxo-4,5-dihydrofuran-2-acetate + CO2  (cytosol)
   Genes: g.208271.CDS.562
Subsystem: Benzoate degradation

1. glutamyl-tRNA reductase, EC 1.2.1.70
   L-Glutamyl-tRNA(Glu) + H+ + NADPH -> L-Glutamate 1-semialdehyde + NADP+ + tRNA (Glu)  (cytosol)
   Genes: g.208271.CDS.617
2. Glutamyl-tRNA synthetase, EC 6.1.1.17
   ATP + L-glutamate + tRNA (Glu) -> AMP + L-Glutamyl-tRNA(Glu) + Diphosphate  (cytosol)
   Genes: g.208271.CDS.483
Subsystem: tRNA Charging

1. Carboxylic Acid Dissociation, EC 4.2.1.1
   CO2 + H2O <-> H+ + Bicarbonate  (cytosol)
   Genes: g.208271.CDS.611 or g.208271.CDS.316
2. Peroxidase (Multiple Substrates), EC 1.11.1.21, 1.11.1.6, 1.11.1.7
   Hydrogen peroxide + methanol -> formaldehyde + 2 H2O  (cytosol)
   Genes: (g.208271.CDS.527 or g.208271.CDS.2468) or g.208271.CDS.2468
Subsystem: Miscellaneous

1. 3-deoxy-manno-octulosonate cytidylyltransferase, EC 2.7.7.38
   CTP + 3-Deoxy-D-manno-2-octulosonate -> CMP-3-deoxy-D-manno-octulosonate + Diphosphate  (cytosol)
   Genes: g.208271.CDS.1894
Subsystem: Lipopolysaccharide biosynthesis

1. 3-Sulfoalanine Carboxy-Lyase, EC 4.1.1.15, 4.1.1.29
   L-cysteate(1-) + H+ -> CO2 + Taurine  (cytosol)
   Genes: g.208271.CDS.2981 or g.208271.CDS.2284
Subsystem: Taurine and hypotaurine metabolism

1. Mevalonate Kinase (ATP) Cytosol
   ATP + (R)-mevalonate -> (R)-5-phosphonatomevalonate(3-) + ADP + H+  (cytosol)
   Genes: g.208271.CDS.3335
Subsystem: Squalene and cholesterol synthesis

1. Sialidase, Cytosol (Neu2)
   GT1b + H2O -> N-acetylneuraminate + GD1b  (cytosol)
   Genes: g.208271.CDS.2383 or g.208271.CDS.1270 or g.208271.CDS.1644
Subsystem: O-glycan degradation

1. Spore photoproduct lyase (EC 4.1.99.-)
   2-Methylnaphthalene + Fumarate -> Naphthyl-2-methyl-succinic acid  (cytosol)
   Genes: g.208271.CDS.2174
Subsystem: Naphthalene degradation

1. Oxaloacetate Decarboxylase, EC 1.1.1.38, 1.1.1.40, 4.1.1.-, 4.1.1.3
   H+ + Oxaloacetate -> CO2 + Pyruvate  (cytosol)
   Genes: g.208271.CDS.1357 or (g.208271.CDS.1667 or g.208271.CDS.1892)
2. ATP:(R)-Glycerate 3-Phosphotransferase Ec:2.7.1.31
   ATP + D-glycerate -> 3-Phospho-D-glycerate + ADP + H+  (cytosol)
   Genes: (g.208271.CDS.2286 or g.208271.CDS.2897) or g.208271.CDS.1386
Subsystem: Unassigned

1. Inorganic Diphosphatase, EC 3.6.1.1
   H2O + Diphosphate -> H+ + 2 phosphate  (cytosol)
   Genes: g.208271.CDS.653
Subsystem: Oxidative phosphorylation

1. Raffinose galactohydrolase, EC 3.2.1.22
   H2O + Raffinose -> D-Galactose + Sucrose  (cytosol)
2. sucrose hydrolyzing enzyme, EC 3.2.1.26
   H2O + Sucrose -> D-Fructose + D-glucose  (cytosol)
   Genes: g.208271.CDS.1558 or g.208271.CDS.1957 or g.208271.CDS.1192
Subsystem: Plant polysaccharide degradation

1. Retinol Dehydrogenase (All-Trans), EC 1.1.1.1, 1.1.1.105
   NAD+ + All-trans-Retinol <-> H+ + NADH + All-trans-Retinal  (cytosol)
   Genes: g.208271.CDS.3314 or g.208271.CDS.758 or g.208271.CDS.1306 or g.208271.CDS.3301
Subsystem: Vitamin A metabolism

1. RE1944, EC 2.3.1.65
   ATP + Lipoate <-> lipoyl-AMP(1-) + Diphosphate  (cytosol)
   Genes: g.208271.CDS.356
Subsystem: Lipoate metabolism

1. Sedoheptulose 1,7-bisphosphate 1-phosphohydrolase
   H2O + Sedoheptulose 1,7-bisphosphate -> phosphate + Sedoheptulose 7-phosphate  (cytosol)
   Genes: g.208271.CDS.210
Subsystem: Carbon fixation in photosynthetic organisms

1. Isochorismate pyruvate-lyase (salicylate-forming), EC 4.1.99.-
   Isochorismate -> Pyruvate + Salicylic acid, o-Hydroxybenzoic acid  (cytosol)
   Genes: g.208271.CDS.2174
Subsystem: Biosynthesis of siderophore group nonribosomal peptides

1. Selenophosphate Synthase, EC 2.7.9.3
   ATP + H2O + Selenide -> AMP + phosphate + Selenophosphate  (cytosol)
   Genes: g.208271.CDS.1196 or g.208271.CDS.1859
Subsystem: Selenoamino acid metabolism

1. Peptide-methionine thioredoxin-disulfide S-oxidoreductase
   H2O + Peptide-L-methionine + Oxidized thioredoxin <-> Peptide-L-methionine (R)-S-oxide + Reduced thioredoxin  (cytosol)
   Genes: g.208271.CDS.798
Subsystem: Others

1. Alcohol Dehydrogenase Bile Acid Biosynthesis
   NAD+ + 5beta-cholestane-3alpha,7alpha,26-triol <-> H+ + NADH + 3alpha,7alpha-dihydroxy-5beta-cholestan-26-al  (cytosol)
   Genes: g.208271.CDS.1306 or g.208271.CDS.3301 or g.208271.CDS.3314 or g.208271.CDS.758
Subsystem: Bile acid synthesis